One subsystem of AGORA2 Streptococcus sp BS35b, a genome-scale metabolic model of Streptococcus sp BS35b, version 2.01: 115 reactions and 12 genes.

reaction | equation | compartment | EC | gene rule | PMID
14-methyl-hexa-decanoyl-ACP[acyl-carrier-protein] transferase | 14-methyl-hexa-decanoyl-ACP + CoA <=> acyl carrier protein + fa12coa,Anteiso-C17:0 CoA Anteisoheptadecanoyl-CoA | cytosol | 2.3.1.180 | HMPREF1149_RS06530 | -
2-methylbutanoyl-CoA[acyl-carrier-protein] transferase | 2-methylbutanoyl-CoA(4-) + acyl carrier protein <=> 2-methylbutanoyl-ACP,2-methylbutyryl-ACP + CoA | cytosol | 2.3.1.180 | HMPREF1149_RS06530 | -
12-methyl-tetra-decanoyl-ACP[acyl-carrier-protein] transferase | 12-methyl-tetra-decanoyl-ACP + CoA <=> acyl carrier protein + fa4coa,Anteiso-C15:0 CoA Anteisopentadecanoyl-CoA | cytosol | 2.3.1.180 | HMPREF1149_RS06530 | -
2-methylpropionyl-CoA[acyl-carrier-protein] transferase | acyl carrier protein + isobutyryl-CoA(4-) <=> 2-methylpropionyl-ACP,isobutyryl-ACP + CoA | cytosol | 2.3.1.180 | HMPREF1149_RS06530 | -
14-methyl-pentadecanoyl-ACP[acyl-carrier-protein] transferase | 14-methyl-pentadecanoyl-ACP + CoA <=> acyl carrier protein + fa6coa,Iso-C16:0 CoA Isohexadecanoyl-CoA | cytosol | 2.3.1.180 | HMPREF1149_RS06530 | -
15-methyl-hexa-decanoyl-ACP[acyl-carrier-protein] transferase | 15-methyl-hexa-decanoyl-ACP + CoA <=> acyl carrier protein + fa11coa, Iso-C17:0 CoA Isoheptadecanoyl-CoA | cytosol | 2.3.1.180 | HMPREF1149_RS06530 | -
13-methyl-tetra-decanoyl-ACP[acyl-carrier-protein] transferase | 13-methyl-tetra-decanoyl-ACP + CoA <=> acyl carrier protein + fa3coa,Iso-C15:0 CoA Isopentadecanoyl-CoA | cytosol | 2.3.1.180 | HMPREF1149_RS06530 | -
12-methyl-tridecanoyl-ACP[acyl-carrier-protein] transferase | 12-methyl-tridecanoyl-ACP + CoA <=> acyl carrier protein + fa1coa,Iso-C14:0 CoA Isotetradecanoyl-CoA | cytosol | 2.3.1.180 | HMPREF1149_RS06530 | -
3-methylbutanoyl-CoA[acyl-carrier-protein] transferase | acyl carrier protein + Isovaleryl-CoA <=> 3-methylbutanoyl-ACP,isovaleryl-ACP + CoA | cytosol | 2.3.1.180 | HMPREF1149_RS06530 | -
hexadecanoyl-ACP[acyl-carrier-protein] transferase | CoA + Palmitoyl-ACP (n-C16:0ACP) <=> acyl carrier protein + Palmitoyl-CoA (n-C16:0CoA) | cytosol | 2.3.1.180 | HMPREF1149_RS06530 | -
stearyl-ACP[acyl-carrier-protein] transferase | CoA + Octadecanoyl-ACP (n-C18:0ACP) <=> acyl carrier protein + Stearoyl-CoA (n-C18:0CoA) | cytosol | 2.3.1.180 | HMPREF1149_RS06530 | -
tetradecanoyl-ACP[acyl-carrier-protein] transferase | CoA + Myristoyl-ACP (n-C14:0ACP) <=> acyl carrier protein + Tetradecanoyl-CoA (n-C14:0CoA) | cytosol | 2.3.1.180 | HMPREF1149_RS06530 | -
myristoyl-1-acylglycerol-3-phosphate O-acyltransferase | 1-tetradecanoyl-sn-glycerol 3-phosphate + Tetradecanoyl-CoA (n-C14:0CoA) => CoA + 1,2-ditetradecanoyl-sn-glycerol 3-phosphate | cytosol | 2.3.1.51 | HMPREF1149_RS09735 | -
CDP-diacylglycerol synthetase (n-C14:0) | CTP + H+ + 1,2-ditetradecanoyl-sn-glycerol 3-phosphate => CDP-1,2-ditetradecanoylglycerol + Diphosphate | cytosol | 2.7.7.41 | HMPREF1149_RS05405 | -
Phosphatidylglycerol synthase (n-C14:0) | CDP-1,2-ditetradecanoylglycerol + Glycerol 3-phosphate => CMP + H+ + Phosphatidylglycerophosphate (ditetradecanoyl, n-C14:0) | cytosol | 2.7.8.5 | HMPREF1149_RS04400 | -
phosphatidylglycerol phosphate phosphatase (n-C14:0) | H2O + Phosphatidylglycerophosphate (ditetradecanoyl, n-C14:0) => Phosphatidylglycerol (ditetradecanoyl, n-C14:0) + phosphate | cytosol | 3.1.3.27 | HMPREF1149_RS06980 | -
myristoyl-cardiolipin synthase | 2 Phosphatidylglycerol (ditetradecanoyl, n-C14:0) <=> cardiolipin (tetratetradecanoyl, n-C14:0) + Glycerol | cytosol | 2.7.8.- | HMPREF1149_RS05135 | -
palmitoyl-cardiolipin synthase | 2 Phosphatidylglycerol (dihexadecanoyl, n-C16:0) <=> cardiolipin (tetrahexadecanoyl, n-C16:0) + Glycerol | cytosol | 2.7.8.- | HMPREF1149_RS05135 | -
stearoyl-cardiolipin synthase | 2 Phosphatidylglycerol (dioctadecanoyl, n-C18:0) <=> cardiolipin (tetraoctadecanoyl, n-C18:0) + Glycerol | cytosol | 2.7.8.- | HMPREF1149_RS05135 | -
anteisopentadecanoyl-cardiolipin synthase | 2 Phosphatidylglycerol (12-methyl-tetradecanoyl, anteiso-C15) <=> cardiolipin (12-methyl-tetradecanoyl, anteiso-C15) + Glycerol | cytosol | 2.7.8.- | HMPREF1149_RS05135 | -
anteisoheptadecanoyl-cardiolipin synthase | 2 Phosphatidylglycerol (14-methyl-hexadecanoyl, anteiso-C17) <=> cardiolipin (14-methyl-hexadecanoyl, anteiso-C17) + Glycerol | cytosol | 2.7.8.- | HMPREF1149_RS05135 | -
isotetradecanoyl-cardiolipin synthase | 2 Phosphatidylglycerol (12-methyltridecanoyl, iso-C14) <=> cardiolipin (12-methyl-tridecanoyl, iso-C14) + Glycerol | cytosol | 2.7.8.- | HMPREF1149_RS05135 | -
isopentadecanoyl-cardiolipin synthase | 2 Phosphatidylglycerol (13-methyltetradecanoyl, iso-C15) <=> cardiolipin (13-methyl-tetradecanoyl, iso-C15) + Glycerol | cytosol | 2.7.8.- | HMPREF1149_RS05135 | -
isohexadecanoyl-cardiolipin synthase | 2 Phosphatidylglycerol (14-methylpentadecanoyl, iso-C16) <=> cardiolipin (14-methyl-pentadecanoyl, iso-C16) + Glycerol | cytosol | 2.7.8.- | HMPREF1149_RS05135 | -
isoheptadecanoyl-cardiolipin synthase | 2 Phosphatidylglycerol (15-methyl-hexadecanoyl, iso-C17) <=> cardiolipin (15-methyl-hexadecanoyl, iso-C17) + Glycerol | cytosol | 2.7.8.- | HMPREF1149_RS05135 | -
stearoyl-1-acylglycerol-3-phosphate O-acyltransferase | 1-octadecanoyl-sn-glycerol 3-phosphate + Stearoyl-CoA (n-C18:0CoA) => CoA + 1,2-dioctadecanoyl-sn-glycerol 3-phosphate | cytosol | 2.3.1.51 | HMPREF1149_RS09735 | -
CDP-diacylglycerol synthetase (n-C18:0) | CTP + H+ + 1,2-dioctadecanoyl-sn-glycerol 3-phosphate => CDP-1,2-dioctadecanoylglycerol + Diphosphate | cytosol | 2.7.7.41 | HMPREF1149_RS05405 | -
Phosphatidylglycerol synthase (n-C18:0) | CDP-1,2-dioctadecanoylglycerol + Glycerol 3-phosphate => CMP + H+ + Phosphatidylglycerophosphate (dioctadecanoyl, n-C18:0) | cytosol | 2.7.8.5 | HMPREF1149_RS04400 | -
phosphatidylglycerol phosphate phosphatase (n-C18:0) | H2O + Phosphatidylglycerophosphate (dioctadecanoyl, n-C18:0) => Phosphatidylglycerol (dioctadecanoyl, n-C18:0) + phosphate | cytosol | 3.1.3.27 | HMPREF1149_RS06980 | -
Phosphatidylserine syntase (n-C18:0) | CDP-1,2-dioctadecanoylglycerol + L-serine => CMP + H+ + phosphatidylserine (dioctadecanoyl, n-C18:0) | cytosol | 2.7.8.8 | - | -
Phosphatidylserine decarboxylase (n-C18:0) | H+ + phosphatidylserine (dioctadecanoyl, n-C18:0) => CO2 + phosphatidylethanolamine (dioctadecanoyl, n-C18:0) | cytosol | 4.1.1.65 | - | -
palmitoyl-1-acylglycerol-3-phosphate O-acyltransferase | 1-hexadecanoyl-sn-glycerol 3-phosphate + Palmitoyl-CoA (n-C16:0CoA) => CoA + 1,2-dihexadecanoyl-sn-glycerol 3-phosphate | cytosol | 2.3.1.51 | HMPREF1149_RS09735 | -
CDP-diacylglycerol synthetase (n-C16:0) | CTP + H+ + 1,2-dihexadecanoyl-sn-glycerol 3-phosphate => CDP-1,2-dihexadecanoylglycerol + Diphosphate | cytosol | 2.7.7.41 | HMPREF1149_RS05405 | -
Phosphatidylglycerol synthase (n-C16:0) | CDP-1,2-dihexadecanoylglycerol + Glycerol 3-phosphate => CMP + H+ + Phosphatidylglycerophosphate (dihexadecanoyl, n-C16:0) | cytosol | 2.7.8.5 | HMPREF1149_RS04400 | -
phosphatidylglycerol phosphate phosphatase (n-C16:0) | H2O + Phosphatidylglycerophosphate (dihexadecanoyl, n-C16:0) => Phosphatidylglycerol (dihexadecanoyl, n-C16:0) + phosphate | cytosol | 3.1.3.27 | HMPREF1149_RS06980 | -
isotetradecanoyl-1-acylglycerol-3-phosphate O-acyltransferase | 1-isotetradecanoyl-sn-glycerol 3-phosphate (12-methyl-tridecanoyl, iso-C14) + fa1coa,Iso-C14:0 CoA Isotetradecanoyl-CoA => CoA + H+ + 1,2-diisotetradecanoyl-sn-glycerol 3-phosphate (12-methyl-tridecanoyl, iso-C14) | cytosol | 2.3.1.51 | HMPREF1149_RS09735 | -
isotetradecanoyl-phosphatidate cytidylyltransferase | CTP + H+ + 1,2-diisotetradecanoyl-sn-glycerol 3-phosphate (12-methyl-tridecanoyl, iso-C14) => CDP-1,2-diisotetradecanoylglycerol (12-methyl-tridecanoyl, iso-C14) + Diphosphate | cytosol | 2.7.7.41 | HMPREF1149_RS05405 | -
isotetradecanoyl-CDPdiacylglycerolsn-glycerol-3-phosphate 3-phosphatidyltransferase | CDP-1,2-diisotetradecanoylglycerol (12-methyl-tridecanoyl, iso-C14) + Glycerol 3-phosphate => CMP + H+ + Phosphatidylglycerophosphate (12-methyltridecanoyl, iso-C14) | cytosol | 2.7.8.5 | HMPREF1149_RS04400 | -
isotetradecanoyl-Phosphatidylglycerophosphate phosphohydrolase | H2O + Phosphatidylglycerophosphate (12-methyltridecanoyl, iso-C14) => Phosphatidylglycerol (12-methyltridecanoyl, iso-C14) + phosphate | cytosol | 3.1.3.27 | HMPREF1149_RS06980 | -
isotetradecanoyl-glycerol-3-phosphate O-acyltransferase | Glycerol 3-phosphate + H+ + fa1coa,Iso-C14:0 CoA Isotetradecanoyl-CoA => 1-isotetradecanoyl-sn-glycerol 3-phosphate (12-methyl-tridecanoyl, iso-C14) + CoA | cytosol | 2.3.1.15 | HMPREF1149_RS02355 and HMPREF1149_RS10595 | -
isopentadecanoyl-1-acylglycerol-3-phosphate O-acyltransferase | 1-isopentadecanoyl-sn-glycerol 3-phosphate (13-methyl-tetradecanoyl, iso-C15) + fa3coa,Iso-C15:0 CoA Isopentadecanoyl-CoA => CoA + H+ + 1,2-diisopentadecanoyl-sn-glycerol 3-phosphate (13-methyl-tetradecanoyl, iso-C15) | cytosol | 2.3.1.51 | HMPREF1149_RS09735 | -
isopentadecanoyl-phosphatidate cytidylyltransferase | CTP + H+ + 1,2-diisopentadecanoyl-sn-glycerol 3-phosphate (13-methyl-tetradecanoyl, iso-C15) => CDP-1,2-diisopentadecanoylglycerol (13-methyl-tetradecanoyl, iso-C15) + Diphosphate | cytosol | 2.7.7.41 | HMPREF1149_RS05405 | -
isopentadecanoyl-CDPdiacylglycerolsn-glycerol-3-phosphate 3-phosphatidyltransferase | CDP-1,2-diisopentadecanoylglycerol (13-methyl-tetradecanoyl, iso-C15) + Glycerol 3-phosphate => CMP + H+ + Phosphatidylglycerophosphate (13-methyltetradecanoyl, iso-C15) | cytosol | 2.7.8.5 | HMPREF1149_RS04400 | -
isopentadecanoyl-Phosphatidylglycerophosphate phosphohydrolase | H2O + Phosphatidylglycerophosphate (13-methyltetradecanoyl, iso-C15) => Phosphatidylglycerol (13-methyltetradecanoyl, iso-C15) + phosphate | cytosol | 3.1.3.27 | HMPREF1149_RS06980 | -
isopentadecanoyl-glycerol-3-phosphate O-acyltransferase | Glycerol 3-phosphate + H+ + fa3coa,Iso-C15:0 CoA Isopentadecanoyl-CoA => 1-isopentadecanoyl-sn-glycerol 3-phosphate (13-methyl-tetradecanoyl, iso-C15) + CoA | cytosol | 2.3.1.15 | HMPREF1149_RS10595 and HMPREF1149_RS02355 | -
isoheptadecanoyl-1-acylglycerol-3-phosphate O-acyltransferase | 1-isoheptadecanoyl-sn-glycerol 3-phosphate (15-methyl-hexadecanoyl, iso-C17) + fa11coa, Iso-C17:0 CoA Isoheptadecanoyl-CoA => CoA + 1,2-diisoheptadecanoyl-sn-glycerol 3-phosphate (15-methyl-hexadecanoyl, iso-C17) | cytosol | 2.3.1.51 | HMPREF1149_RS09735 | -
isoheptadecanoyl-phosphatidate cytidylyltransferase | CTP + H+ + 1,2-diisoheptadecanoyl-sn-glycerol 3-phosphate (15-methyl-hexadecanoyl, iso-C17) => CDP-1,2-diisoheptadecanoylglycerol (15-methyl-hexadecanoyl, iso-C17) + Diphosphate | cytosol | 2.7.7.41 | HMPREF1149_RS05405 | -
isoheptadecanoyl-CDPdiacylglycerolsn-glycerol-3-phosphate 3-phosphatidyltransferase | CDP-1,2-diisoheptadecanoylglycerol (15-methyl-hexadecanoyl, iso-C17) + Glycerol 3-phosphate => CMP + H+ + Phosphatidylglycerophosphate (15-methyl-hexadecanoyl, iso-C17) | cytosol | 2.7.8.5 | HMPREF1149_RS04400 | -
isoheptadecanoyl-Phosphatidylglycerophosphate phosphohydrolase | H2O + Phosphatidylglycerophosphate (15-methyl-hexadecanoyl, iso-C17) => Phosphatidylglycerol (15-methyl-hexadecanoyl, iso-C17) + phosphate | cytosol | 3.1.3.27 | HMPREF1149_RS06980 | -
isoheptadecanoyl-CDPdiacylglycerol-serine O-phosphatidyltransferase | CDP-1,2-diisoheptadecanoylglycerol (15-methyl-hexadecanoyl, iso-C17) + L-serine => CMP + H+ + Phosphatidylserine (15-methyl-hexadecanoyl, iso-C17) | cytosol | 2.7.8.8 | - | -
isoheptadecanoyl-phosphatidylserine decarboxylase | H+ + Phosphatidylserine (15-methyl-hexadecanoyl, iso-C17) => CO2 + Phosphatidylethanolamine (15-methyl-hexadecanoyl, iso-C17) | cytosol | 4.1.1.65 | - | -
isoheptadecanoyl-glycerol-3-phosphate O-acyltransferase | Glycerol 3-phosphate + fa11coa, Iso-C17:0 CoA Isoheptadecanoyl-CoA => 1-isoheptadecanoyl-sn-glycerol 3-phosphate (15-methyl-hexadecanoyl, iso-C17) + CoA | cytosol | 2.3.1.15 | HMPREF1149_RS10595 and HMPREF1149_RS02355 | -
isohexadecanoyl-1-acylglycerol-3-phosphate O-acyltransferase | 1-isohexadecanoyl-sn-glycerol 3-phosphate (14-methyl-pentadecanoyl, iso-C16) + fa6coa,Iso-C16:0 CoA Isohexadecanoyl-CoA => CoA + H+ + 1,2-diisohexadecanoyl-sn-glycerol 3-phosphate (14-methyl-pentadecanoyl, iso-C16) | cytosol | 2.3.1.51 | HMPREF1149_RS09735 | -
isohexadecanoyl-phosphatidate cytidylyltransferase | CTP + H+ + 1,2-diisohexadecanoyl-sn-glycerol 3-phosphate (14-methyl-pentadecanoyl, iso-C16) => CDP-1,2-diisohexadecanoylglycerol (14-methyl-pentadecanoyl, iso-C16) + Diphosphate | cytosol | 2.7.7.41 | HMPREF1149_RS05405 | -
isohexadecanoyl-CDPdiacylglycerolsn-glycerol-3-phosphate 3-phosphatidyltransferase | CDP-1,2-diisohexadecanoylglycerol (14-methyl-pentadecanoyl, iso-C16) + Glycerol 3-phosphate => CMP + H+ + Phosphatidylglycerophosphate (14-methylpentadecanoyl, iso-C16) | cytosol | 2.7.8.5 | HMPREF1149_RS04400 | -
isohexadecanoyl-Phosphatidylglycerophosphate phosphohydrolase | H2O + Phosphatidylglycerophosphate (14-methylpentadecanoyl, iso-C16) => Phosphatidylglycerol (14-methylpentadecanoyl, iso-C16) + phosphate | cytosol | 3.1.3.27 | HMPREF1149_RS06980 | -
isohexadecanoyl-glycerol-3-phosphate O-acyltransferase | Glycerol 3-phosphate + H+ + fa6coa,Iso-C16:0 CoA Isohexadecanoyl-CoA => 1-isohexadecanoyl-sn-glycerol 3-phosphate (14-methyl-pentadecanoyl, iso-C16) + CoA | cytosol | 2.3.1.15 | HMPREF1149_RS10595 and HMPREF1149_RS02355 | -
anteisopentadecanoyl-1-acylglycerol-3-phosphate O-acyltransferase | 1-anteisopentadecanoyl-sn-glycerol 3-phosphate (12-methyl-tetradecanoyl, anteiso-C15) + fa4coa,Anteiso-C15:0 CoA Anteisopentadecanoyl-CoA => CoA + H+ + 1,2-dianteisopentadecanoyl-sn-glycerol 3-phosphate (12-methyl-tetradecanoyl, anteiso-C15) | cytosol | 2.3.1.51 | HMPREF1149_RS09735 | -
anteisopentadecanoyl-phosphatidate cytidylyltransferase | CTP + H+ + 1,2-dianteisopentadecanoyl-sn-glycerol 3-phosphate (12-methyl-tetradecanoyl, anteiso-C15) => CDP-1,2-dianteisopentadecanoylglycerol (12-methyl-tetradecanoyl, anteiso-C15) + Diphosphate | cytosol | 2.7.7.41 | HMPREF1149_RS05405 | -
anteisopentadecanoyl-CDPdiacylglycerolsn-glycerol-3-phosphate 3-phosphatidyltransferase | CDP-1,2-dianteisopentadecanoylglycerol (12-methyl-tetradecanoyl, anteiso-C15) + Glycerol 3-phosphate => CMP + H+ + Phosphatidylglycerophosphate (12-methyl-tetradecanoyl, anteiso-C15) | cytosol | 2.7.8.5 | HMPREF1149_RS04400 | -
anteisopentadecanoyl-Phosphatidylglycerophosphate phosphohydrolase | H2O + Phosphatidylglycerophosphate (12-methyl-tetradecanoyl, anteiso-C15) => Phosphatidylglycerol (12-methyl-tetradecanoyl, anteiso-C15) + phosphate | cytosol | 3.1.3.27 | HMPREF1149_RS06980 | -
anteisopentadecanoyl-glycerol-3-phosphate O-acyltransferase | fa4coa,Anteiso-C15:0 CoA Anteisopentadecanoyl-CoA + Glycerol 3-phosphate + H+ => 1-anteisopentadecanoyl-sn-glycerol 3-phosphate (12-methyl-tetradecanoyl, anteiso-C15) + CoA | cytosol | 2.3.1.15 | HMPREF1149_RS10595 and HMPREF1149_RS02355 | -
anteisoheptadecanoyl-1-acylglycerol-3-phosphate O-acyltransferase | 1-anteisoheptadecanoyl-sn-glycerol 3-phosphate (14-methyl-hexadecanoyl, anteiso-C17) + fa12coa,Anteiso-C17:0 CoA Anteisoheptadecanoyl-CoA => CoA + 1,2-dianteisoheptadecanoyl-sn-glycerol 3-phosphate (14-methyl-hexadecanoyl, anteiso-C17) | cytosol | 2.3.1.51 | HMPREF1149_RS09735 | -
anteisoheptadecanoyl-phosphatidate cytidylyltransferase | CTP + H+ + 1,2-dianteisoheptadecanoyl-sn-glycerol 3-phosphate (14-methyl-hexadecanoyl, anteiso-C17) => CDP-1,2-dianteisoheptadecanoylglycerol (14-methyl-hexadecanoyl, anteiso-C17) + Diphosphate | cytosol | 2.7.7.41 | HMPREF1149_RS05405 | -
anteisoheptadecanoyl-CDPdiacylglycerolsn-glycerol-3-phosphate 3-phosphatidyltransferase | CDP-1,2-dianteisoheptadecanoylglycerol (14-methyl-hexadecanoyl, anteiso-C17) + Glycerol 3-phosphate => CMP + H+ + Phosphatidylglycerophosphate (14-methyl-hexadecanoyl, anteiso-C17) | cytosol | 2.7.8.5 | HMPREF1149_RS04400 | -
anteisoheptadecanoyl-Phosphatidylglycerophosphate phosphohydrolase | H2O + Phosphatidylglycerophosphate (14-methyl-hexadecanoyl, anteiso-C17) => Phosphatidylglycerol (14-methyl-hexadecanoyl, anteiso-C17) + phosphate | cytosol | 3.1.3.27 | HMPREF1149_RS06980 | -
anteisoheptadecanoyl-CDPdiacylglycerol-serine O-phosphatidyltransferase | CDP-1,2-dianteisoheptadecanoylglycerol (14-methyl-hexadecanoyl, anteiso-C17) + L-serine => CMP + H+ + Phosphatidylserine (14-methyl-hexadecanoyl, anteiso-C17) | cytosol | 2.7.8.8 | - | -
anteisoheptadecanoyl-phosphatidylserine decarboxylase | H+ + Phosphatidylserine (14-methyl-hexadecanoyl, anteiso-C17) => CO2 + Phosphatidylethanolamine (14-methyl-hexadecanoyl, anteiso-C17) | cytosol | 4.1.1.65 | - | -
anteisoheptadecanoyl-glycerol-3-phosphate O-acyltransferase | fa12coa,Anteiso-C17:0 CoA Anteisoheptadecanoyl-CoA + Glycerol 3-phosphate => 1-anteisoheptadecanoyl-sn-glycerol 3-phosphate (14-methyl-hexadecanoyl, anteiso-C17) + CoA | cytosol | 2.3.1.15 | HMPREF1149_RS10595 and HMPREF1149_RS02355 | -
apolipoprotein N acyl transferase | Acetyl-CoA + H2O + 2,3,4,5-Tetrahydrodipicolinate <=> N Acetyl L 2 amino 6 oxopimelate + CoA | cytosol | 2.3.1.- | HMPREF1149_RS08220 | -
diacylglycerol kinase (n-C12:0) | 1,2-Diacyl-sn-glycerol (didodecanoyl, n-C12:0) + ATP => ADP + H+ + 1,2-didodecanoyl-sn-glycerol 3-phosphate | cytosol | 2.7.1.107 | HMPREF1149_RS03895 | -
CDP-diacylglycerol synthetase (n-C12:0) | CTP + H+ + 1,2-didodecanoyl-sn-glycerol 3-phosphate => CDP-1,2-didodecanoylglycerol + Diphosphate | cytosol | 2.7.7.41 | HMPREF1149_RS05405 | -
Phosphatidylglycerol synthase (n-C12:0) | CDP-1,2-didodecanoylglycerol + Glycerol 3-phosphate => CMP + H+ + Phosphatidylglycerophosphate (didodecanoyl, n-C12:0) | cytosol | 2.7.8.5 | HMPREF1149_RS04400 | -
phosphatidylglycerol phosphate phosphatase (n-C14:0) | H2O + Phosphatidylglycerophosphate (didodecanoyl, n-C12:0) => Phosphatidylglycerol (didodecanoyl, n-C12:0) + phosphate | cytosol | 3.1.3.27 | HMPREF1149_RS06980 | -
diacylglycerol kinase (n-C14:0) | 1,2-Diacyl-sn-glycerol (ditetradecanoyl, n-C14:0) + ATP => ADP + H+ + 1,2-ditetradecanoyl-sn-glycerol 3-phosphate | cytosol | 2.7.1.107 | HMPREF1149_RS03895 | -
diacylglycerol kinase (n-C14:1) | 1,2-Diacyl-sn-glycerol (ditetradec-7-enoyl, n-C14:1) + ATP => ADP + H+ + 1,2-ditetradec-7-enoyl-sn-glycerol 3-phosphate | cytosol | 2.7.1.107 | HMPREF1149_RS03895 | -
CDP-diacylglycerol synthetase (n-C14:1) | CTP + H+ + 1,2-ditetradec-7-enoyl-sn-glycerol 3-phosphate => CDP-1,2-ditetradec-7-enoylglycerol + Diphosphate | cytosol | 2.7.7.41 | HMPREF1149_RS05405 | -
Phosphatidylglycerol synthase (n-C14:1) | CDP-1,2-ditetradec-7-enoylglycerol + Glycerol 3-phosphate => CMP + H+ + Phosphatidylglycerophosphate (ditetradec-7-enoyl, n-C14:1) | cytosol | 2.7.8.5 | HMPREF1149_RS04400 | -
phosphatidylglycerol phosphate phosphatase (n-C14:1) | H2O + Phosphatidylglycerophosphate (ditetradec-7-enoyl, n-C14:1) => Phosphatidylglycerol (ditetradec-7-enoyl, n-C14:1) + phosphate | cytosol | 3.1.3.27 | HMPREF1149_RS06980 | -
diacylglycerol kinase (n-C16:0) | 1,2-Diacyl-sn-glycerol (dihexadecanoyl, n-C16:0) + ATP => ADP + H+ + 1,2-dihexadecanoyl-sn-glycerol 3-phosphate | cytosol | 2.7.1.107 | HMPREF1149_RS03895 | -
diacylglycerol kinase (n-C16:1) | 1,2-Diacyl-sn-glycerol (dihexadec-9-enoyl, n-C16:1) + ATP => ADP + H+ + 1,2-dihexadec-9-enoyl-sn-glycerol 3-phosphate | cytosol | 2.7.1.107 | HMPREF1149_RS03895 | -
CDP-diacylglycerol synthetase (n-C16:1) | CTP + H+ + 1,2-dihexadec-9-enoyl-sn-glycerol 3-phosphate => CDP-1,2-dihexadec-9-enoylglycerol + Diphosphate | cytosol | 2.7.7.41 | HMPREF1149_RS05405 | -
Phosphatidylglycerol synthase (n-C16:1) | CDP-1,2-dihexadec-9-enoylglycerol + Glycerol 3-phosphate => CMP + H+ + Phosphatidylglycerophosphate (dihexadec-9-enoyl, n-C16:1) | cytosol | 2.7.8.5 | HMPREF1149_RS04400 | -
phosphatidylglycerol phosphate phosphatase (n-C16:1) | H2O + Phosphatidylglycerophosphate (dihexadec-9-enoyl, n-C16:1) => Phosphatidylglycerol (dihexadec-9-enoyl, n-C16:1) + phosphate | cytosol | 3.1.3.27 | HMPREF1149_RS06980 | -
diacylglycerol kinase (n-C18:0) | 1,2-Diacyl-sn-glycerol (dioctadecanoyl, n-C18:0) + ATP => ADP + H+ + 1,2-dioctadecanoyl-sn-glycerol 3-phosphate | cytosol | 2.7.1.107 | HMPREF1149_RS03895 | -
diacylglycerol kinase (n-C18:1) | 1,2-Diacyl-sn-glycerol (dioctadec-11-enoyl, n-C18:1) + ATP => ADP + H+ + 1,2-dioctadec-11-enoyl-sn-glycerol 3-phosphate | cytosol | 2.7.1.107 | HMPREF1149_RS03895 | -
CDP-diacylglycerol synthetase (n-C18:1) | CTP + H+ + 1,2-dioctadec-11-enoyl-sn-glycerol 3-phosphate => CDP-1,2-dioctadec-11-enoylglycerol + Diphosphate | cytosol | 2.7.7.41 | HMPREF1149_RS05405 | -
Phosphatidylglycerol synthase (n-C18:1) | CDP-1,2-dioctadec-11-enoylglycerol + Glycerol 3-phosphate => CMP + H+ + Phosphatidylglycerophosphate (dioctadec-11-enoyl, n-C18:1) | cytosol | 2.7.8.5 | HMPREF1149_RS04400 | -
phosphatidylglycerol phosphate phosphatase (n-C18:1) | H2O + Phosphatidylglycerophosphate (dioctadec-11-enoyl, n-C18:1) => Phosphatidylglycerol (dioctadec-11-enoyl, n-C18:1) + phosphate | cytosol | 3.1.3.27 | HMPREF1149_RS06980 | -
Glycerophosphodiester Phosphodiesterase (Glycerophosphocholine) | sn-Glycero-3-phosphocholine + H2O => Choline + Glycerol 3-phosphate + H+ | cytosol | 3.1.4.2, 3.1.4.46 | HMPREF1149_RS03520 | -
glycerol-3-phosphate acyltransferase (C12:0) | Dodecanoyl-ACP (n-C12:0ACP) + Glycerol 3-phosphate => 1-acyl-sn-glycerol 3-phosphate(2-) + acyl carrier protein | cytosol | 2.3.1.15 | HMPREF1149_RS02355 and HMPREF1149_RS10595 | -
1-tetradecanoyl-sn-glycerol 3-phosphate O-acyltransferase (n-C12:0) | 1-acyl-sn-glycerol 3-phosphate(2-) + Dodecanoyl-ACP (n-C12:0ACP) => acyl carrier protein + 1,2-didodecanoyl-sn-glycerol 3-phosphate | cytosol | 2.3.1.51 | HMPREF1149_RS09735 | -
glycerol-3-phosphate acyltransferase (C14:0) | Glycerol 3-phosphate + Myristoyl-ACP (n-C14:0ACP) => 1-tetradecanoyl-sn-glycerol 3-phosphate + acyl carrier protein | cytosol | 2.3.1.15 | HMPREF1149_RS02355 and HMPREF1149_RS10595 | -
1-tetradecanoyl-sn-glycerol 3-phosphate O-acyltransferase (n-C14:0) | 1-tetradecanoyl-sn-glycerol 3-phosphate + Myristoyl-ACP (n-C14:0ACP) => acyl carrier protein + 1,2-ditetradecanoyl-sn-glycerol 3-phosphate | cytosol | 2.3.1.51 | HMPREF1149_RS09735 | -
glycerol-3-phosphate acyltransferase (C14:1) | Glycerol 3-phosphate + cis-tetradec-7-enoyl-[acyl-carrier protein] (n-C14:1) => 1-tetradec-7-enoyl-sn-glycerol 3-phosphate + acyl carrier protein | cytosol | 2.3.1.15 | HMPREF1149_RS10595 and HMPREF1149_RS02355 | -
1-tetradec-7-enoyl-sn-glycerol 3-phosphate O-acyltransferase (n-C14:1) | 1-tetradec-7-enoyl-sn-glycerol 3-phosphate + cis-tetradec-7-enoyl-[acyl-carrier protein] (n-C14:1) => acyl carrier protein + 1,2-ditetradec-7-enoyl-sn-glycerol 3-phosphate | cytosol | 2.3.1.51 | HMPREF1149_RS09735 | -
glycerol-3-phosphate acyltransferase (C16:0) | Glycerol 3-phosphate + Palmitoyl-ACP (n-C16:0ACP) => 1-hexadecanoyl-sn-glycerol 3-phosphate + acyl carrier protein | cytosol | 2.3.1.15 | HMPREF1149_RS02355 and HMPREF1149_RS10595 | -
1-hexadecanoyl-sn-glycerol 3-phosphate O-acyltransferase (n-C16:0) | 1-hexadecanoyl-sn-glycerol 3-phosphate + Palmitoyl-ACP (n-C16:0ACP) => acyl carrier protein + 1,2-dihexadecanoyl-sn-glycerol 3-phosphate | cytosol | 2.3.1.51 | HMPREF1149_RS09735 | -
glycerol-3-phosphate acyltransferase (C16:1) | Glycerol 3-phosphate + cis-hexadec-9-enoyl-[acyl-carrier protein] (n-C16:1) => 1-hexadec-9-enoyl-sn-glycerol 3-phosphate + acyl carrier protein | cytosol | 2.3.1.15 | HMPREF1149_RS02355 and HMPREF1149_RS10595 | -
1-hexadec-7-enoyl-sn-glycerol 3-phosphate O-acyltransferase (n-C16:1) | 1-hexadec-9-enoyl-sn-glycerol 3-phosphate + cis-hexadec-9-enoyl-[acyl-carrier protein] (n-C16:1) => acyl carrier protein + 1,2-dihexadec-9-enoyl-sn-glycerol 3-phosphate | cytosol | 2.3.1.51 | HMPREF1149_RS09735 | -
glycerol-3-phosphate acyltransferase (C18:0) | Glycerol 3-phosphate + Octadecanoyl-ACP (n-C18:0ACP) => 1-octadecanoyl-sn-glycerol 3-phosphate + acyl carrier protein | cytosol | 2.3.1.15 | HMPREF1149_RS10595 and HMPREF1149_RS02355 | -
1-octadecanoyl-sn-glycerol 3-phosphate O-acyltransferase (n-C18:0) | 1-octadecanoyl-sn-glycerol 3-phosphate + Octadecanoyl-ACP (n-C18:0ACP) => acyl carrier protein + 1,2-dioctadecanoyl-sn-glycerol 3-phosphate | cytosol | 2.3.1.51 | HMPREF1149_RS09735 | -
glycerol-3-phosphate acyltransferase (C18:1) | Glycerol 3-phosphate + cis-octadec-11-enoyl-[acyl-carrier protein] (n-C18:1) => 1-octadec-11-enoyl-sn-glycerol 3-phosphate + acyl carrier protein | cytosol | 2.3.1.15 | HMPREF1149_RS02355 and HMPREF1149_RS10595 | -
1-octadec-7-enoyl-sn-glycerol 3-phosphate O-acyltransferase (n-C18:1) | 1-octadec-11-enoyl-sn-glycerol 3-phosphate + cis-octadec-11-enoyl-[acyl-carrier protein] (n-C18:1) => acyl carrier protein + 1,2-dioctadec-11-enoyl-sn-glycerol 3-phosphate | cytosol | 2.3.1.51 | HMPREF1149_RS09735 | -
glycerol-3-phosphate cytidylyltransferase | CTP + Glycerol 3-phosphate + H+ => CDPglycerol + Diphosphate | cytosol | 2.7.7.39 | - | -
Glycerol-3-Phosphate Dehydrogenase (NAD) | Glycerol 3-phosphate + NAD+ <=> Dihydroxyacetone phosphate + H+ + NADH | cytosol | 1.1.1.94 | HMPREF1149_RS08195 | -
glycerol-3-phosphate dehydrogenase (NADP) | Glycerol 3-phosphate + NADP+ => Dihydroxyacetone phosphate + H+ + NADPH | cytosol | 1.1.1.94 | HMPREF1149_RS08195 | -
Glycerophosphodiester phosphodiesterase (Glycerophosphoethanolamine) | sn-Glycero-3-phosphoethanolamine + H2O => Ethanolamine + Glycerol 3-phosphate + H+ | cytosol | 3.1.4.46 | HMPREF1149_RS03520 | -
Glycerophosphodiester phosphodiesterase (Glycerophosphoglycerol) | Glycerophosphoglycerol + H2O => Glycerol 3-phosphate + Glycerol + H+ | cytosol | 3.1.4.46 | HMPREF1149_RS03520 | -
anteisoheptadecanoyl-Diacylglycerol kinase | 1,2-Dianteisoheptadecanoyl-sn-glycerol + ATP => ADP + H+ + 1,2-dianteisoheptadecanoyl-sn-glycerol 3-phosphate (14-methyl-hexadecanoyl, anteiso-C17) | cytosol | 2.7.1.107 | HMPREF1149_RS03895 | -
anteisopentadecanoyl-Diacylglycerol kinase | 1,2-Dianteisopentadecanoyl-sn-glycerol + ATP => ADP + H+ + 1,2-dianteisopentadecanoyl-sn-glycerol 3-phosphate (12-methyl-tetradecanoyl, anteiso-C15) | cytosol | 2.7.1.107 | HMPREF1149_RS03895 | -
isoheptadecanoyl-Diacylglycerol kinase | 1,2-Diisoheptadecanoyl-sn-glycerol + ATP => ADP + H+ + 1,2-diisoheptadecanoyl-sn-glycerol 3-phosphate (15-methyl-hexadecanoyl, iso-C17) | cytosol | 2.7.1.107 | HMPREF1149_RS03895 | -
isohexadecanoyl-Diacylglycerol kinase | 1,2-Diisohexadecanoyl-sn-glycerol + ATP => ADP + H+ + 1,2-diisohexadecanoyl-sn-glycerol 3-phosphate (14-methyl-pentadecanoyl, iso-C16) | cytosol | 2.7.1.107 | HMPREF1149_RS03895 | -
isopentadecanoyl-Diacylglycerol kinase | 1,2-Diisopentadecanoyl-sn-glycerol + ATP => ADP + H+ + 1,2-diisopentadecanoyl-sn-glycerol 3-phosphate (13-methyl-tetradecanoyl, iso-C15) | cytosol | 2.7.1.107 | HMPREF1149_RS03895 | -
isotetradecanoyl-Diacylglycerol kinase | 1,2-Diisotetradecanoyl-sn-glycerol + ATP => ADP + H+ + 1,2-diisotetradecanoyl-sn-glycerol 3-phosphate (12-methyl-tridecanoyl, iso-C14) | cytosol | 2.7.1.107 | HMPREF1149_RS03895 | -

Subsystem: Glycerophospholipid metabolism